MetaCyc:1,4-dihydroxy-2-naphthoate biosynthesis II (plants) in Arabidopsis thaliana
Subsystem of Model Exported from COBRA Toolbox (emilpaulitz/PCM), a genome-scale metabolic model of Arabidopsis thaliana. It holds 6 reactions and 5 genes.

1. 4-(2-carboxyphenyl)-4-oxobutanoyl-CoA dehydratase (cyclizing) (R07263), EC 4.1.3.36
   2-Succinylbenzoyl-CoA -> H2O, water + 1,4-Dihydroxy-2-naphthoyl-CoA  (chloroplast)
   Genes: GRMZM2G060156_T01.CDS or GRMZM2G060156_T02.CDS
   Note: Evidence and GPR from Uniprot or BRENDA

2. 1,4-dihydroxy-2-naphthoyl-CoA hydrolase (R07262), EC 3.1.2.28
   H2O, water + 1,4-Dihydroxy-2-naphthoyl-CoA <-> CoA + 4 H+, proton + 1,4-Dihydroxy-2-naphthoate  (chloroplast)
   Genes: unknown gene

3. chorismate hydroxymutase (R01717), EC 5.4.4.2
   2 H+, proton + Chorismate <-> Isochorismate  (chloroplast)
   Genes: ICS2 or EDS16

4. 2-succinyl-5-enolpyruvyl-6-hydroxy-3-cyclohexene-1-carboxylate synthase (R08165), EC 2.2.1.9
   alpha-Ketoglutarate, 2-Oxoglutarate + 2 H+, proton + Isochorismate -> CO2, carbon dioxide + 2-Succinyl-5-enolpyruvyl-6-hydroxy-3-cyclohexene-1-carboxylate  (chloroplast)
   Genes: At1g68890/At1g68900
   Note: Imported from aragem model, gpr from Uniprot

5. 2-succinyl-6-hydroxy-2,4-cyclohexadiene-1-carboxylate synthase (R08166), EC 4.2.99.20
   2-Succinyl-5-enolpyruvyl-6-hydroxy-3-cyclohexene-1-carboxylate -> Pyruvate + H+, proton + (1R,6R)-6-Hydroxy-2-succinylcyclohexa-2,4-diene-1-carboxylate  (chloroplast)
   Genes: At1g68890/At1g68900
   Note: Imported from aragem model, gpr from Uniprot

6. (1R,6R)-6-hydroxy-2-succinylcyclohexa-2,4-diene-1-carboxylate hydrolyase (2-succinylbenzoate-forming) (R04031), EC 4.2.1.113
   (1R,6R)-6-Hydroxy-2-succinylcyclohexa-2,4-diene-1-carboxylate -> H2O, water + 2-Succinylbenzoate  (chloroplast)
   Genes: At1g68890/At1g68900
   Note: Imported from aragem model, gpr from Uniprot